Cell Envelope Biosynthesis in Bifidobacterium bifidum NCIMB 41171
Subsystem of Bifidobacterium bifidum NCIMB 41171 (cgj-tang/MAMBO_MCMC_run), a genome-scale metabolic model of Bifidobacterium bifidum NCIMB 41171. It holds 36 reactions and 20 genes.
The model file names no subsystems; reactions are grouped by the subsystem or pathway that their identifiers have in BiGG, VMH, KEGG or MetaCyc, so a group may be only a fragment of its pathway.

- (R)-3-Hydroxydecanoyl-[acyl-carrier protein] → Water + trans-Dec-2-enoyl-[acyl-carrier protein] in the cytosol. 3-hydroxyacyl-[acyl-carrier-protein] dehydratase (n-C10:0) (EC 4.2.1.59), no gene assigned.
- (R)-3-Hydroxydodecanoyl-[acyl-carrier protein] → Water + trans-Dodec-2-enoyl-[acyl-carrier protein] in the cytosol. 3-hydroxyacyl-[acyl-carrier-protein] dehydratase (n-C12:0) (EC 4.2.1.59), no gene assigned.
- (R)-3-Hydroxytetradecanoyl-[acyl-carrier protein] → Water + trans-Tetradec-2-enoyl-[acyl-carrier protein] in the cytosol. 3-hydroxyacyl-[acyl-carrier-protein] dehydratase (n-C14:0) (EC 4.2.1.59), no gene assigned.
- R-3-hydroxypalmitoyl-[acyl-carrier protein] → Water + trans-Hexadec-2-enoyl-[acyl-carrier protein] in the cytosol. 3-hydroxyacyl-[acyl-carrier-protein] dehydratase (n-C16:0) (EC 4.2.1.59), no gene assigned.
- (R)-3-Hydroxyoctadecanoyl-[acyl-carrier protein] → Water + trans-octadec-2-enoyl-[acyl-carrier protein] in the cytosol. 3-hydroxyacyl-[acyl-carrier-protein] dehydratase (n-C18:0) (EC 4.2.1.59), no gene assigned.
- (3R)-3-Hydroxyacyl-[acyl-carrier protein] → But-2-enoyl-[acyl-carrier protein] + Water in the cytosol. 3-hydroxyacyl-[acyl-carrier-protein] dehydratase (n-C4:0) (EC 4.2.1.59), no gene assigned.
- (R)-3-Hydroxyhexanoyl-[acyl-carrier protein] → Water + trans-Hex-2-enoyl-[acyl-carrier protein] in the cytosol. 3-hydroxyacyl-[acyl-carrier-protein] dehydratase (n-C6:0) (EC 4.2.1.59), no gene assigned.
- (R)-3-Hydroxyoctanoyl-[acyl-carrier protein] → Water + trans-Oct-2-enoyl-[acyl-carrier protein] in the cytosol. 3-hydroxyacyl-[acyl-carrier-protein] dehydratase (n-C8:0) (EC 4.2.1.59), no gene assigned.
- proton + Malonyl-[acyl-carrier protein] + Octanoyl-ACP (n-C8:0ACP) → 3-Oxodecanoyl-[acyl-carrier protein] + acyl carrier protein + carbon dioxide in the cytosol. 3-oxoacyl-[acyl-carrier-protein] synthase (n-C10:0) (EC 2.3.1.41), no gene assigned.
- acyl carrier protein + ATP + octadecanoate (n-C18:0) → AMP + Octadecanoyl-ACP (n-C18:0ACP) + Diphosphate in the cytosol. acyl-[acyl-carrier-protein] synthetase  (n-C18:0) (EC 6.2.1.20), no gene assigned.
- acyl carrier protein + ATP + laurate → AMP + Dodecanoyl-ACP (n-C12:0ACP) + Diphosphate in the cytosol. acyl-[acyl-carrier-protein] synthetase  (n-C12:0) (EC 6.2.1.20), no gene assigned.
- Dodecanoyl-ACP (n-C12:0ACP) + proton + Malonyl-[acyl-carrier protein] → 3-Oxotetradecanoyl-[acyl-carrier protein] + acyl carrier protein + carbon dioxide in the cytosol. 3-oxoacyl-[acyl-carrier-protein] synthase (n-C14:0) (EC 2.3.1.41), no gene assigned.
- Decanoyl-ACP (n-C10:0ACP) + proton + Malonyl-[acyl-carrier protein] → 3-Oxododecanoyl-[acyl-carrier protein] + acyl carrier protein + carbon dioxide in the cytosol. 3-oxoacyl-[acyl-carrier-protein] synthase (n-C12:0) (EC 2.3.1.41), no gene assigned.
- proton + Malonyl-[acyl-carrier protein] + Myristoyl-ACP (n-C14:0ACP) → 3-Oxohexadecanoyl-[acyl-carrier protein] + acyl carrier protein + carbon dioxide in the cytosol. 3-oxoacyl-[acyl-carrier-protein] synthase (n-C16:0) (EC 2.3.1.41), no gene assigned.
- proton + Malonyl-[acyl-carrier protein] + Palmitoyl-ACP (n-C16:0ACP) → 3-Oxooctadecanoyl-[acyl-carrier protein] + acyl carrier protein + carbon dioxide in the cytosol. 3-oxoacyl-[acyl-carrier-protein] synthase (n-C18:0) (EC 2.3.1.41), no gene assigned.
- Butyryl-ACP (n-C4:0ACP) + proton + Malonyl-[acyl-carrier protein] → 3-Oxohexanoyl-[acyl-carrier protein] + acyl carrier protein + carbon dioxide in the cytosol. 3-oxoacyl-[acyl-carrier-protein] synthase (n-C6:0) (EC 2.3.1.41), no gene assigned.
- proton + Hexanoyl-ACP (n-C6:0ACP) + Malonyl-[acyl-carrier protein] → 3-Oxooctanoyl-[acyl-carrier protein] + acyl carrier protein + carbon dioxide in the cytosol. 3-oxoacyl-[acyl-carrier-protein] synthase (n-C8:0) (EC 2.3.1.41), no gene assigned.
- Acetyl-CoA + D-Glucosamine 1-phosphate → N-Acetyl-D-glucosamine 1-phosphate + Coenzyme A + proton in the cytosol. glucosamine-1-phosphate N-acetyltransferase (EC 2.3.1.157), encoded by 398513.5.peg.549.
- N-Acetyl-D-glucosamine 1-phosphate + proton + UTP → Diphosphate + UDP-N-acetyl-alpha-D-glucosamine(2-) in the cytosol. UDP-N-acetylglucosamine diphosphorylase (EC 2.7.7.23), encoded by 398513.5.peg.549.
- UDP-N-acetyl-alpha-D-glucosamine(2-) + Undecaprenyl phosphate → UMP + Undecaprenyl diphospho N-acetyl-glucosamine in the cytosol. UDP-N-acetylglucosamine:undecaprenylphosphate N-acetylglucosamine -1-phosphate transferase (EC 2.7.8.33), encoded by 0000000.0.peg.1669.
- UDP-N-acetyl-alpha-D-glucosamine(2-) + Undecaprenyl-diphospho-N-acetylmuramoyl-L-alanyl-D-glutamyl-meso-2,6-diaminopimeloyl-D-alanyl-D-alanine → proton + Undecaprenyl-diphospho-N-acetylmuramoyl-(N-acetylglucosamine)-L-ala-D-glu-meso-2,6-diaminopimeloyl-D-ala-D-ala + UDP in the cytosol. UDP-N-acetylglucosamine-N-acetylmuramyl-(pentapeptide)pyrophosphoryl-undecaprenol N-acetylglucosamine transferase (EC 2.4.1.227), encoded by 0000000.0.peg.1217.
- dTTP + D-Glucose 1-phosphate + proton → dTDP-glucose(2-) + Diphosphate in the cytosol. glucose-1-phosphate thymidylyltransferase (EC 2.7.7.24), encoded by 0000000.0.peg.1808.
- dTDP-glucose(2-) → dTDP-4-dehydro-6-deoxy-alpha-D-glucose(2-) + Water in the cytosol. dTDPglucose 4,6-dehydratase (EC 4.2.1.46), encoded by 0000000.0.peg.140 or 0000000.0.peg.1794 or 0000000.0.peg.1799.
- dTDP-4-dehydro-6-deoxy-alpha-D-glucose(2-) → dTDP-4-dehydro-6-deoxy-L-mannose(2-) in the cytosol. dTDP-4-dehydrorhamnose 3,5-epimerase (EC 5.1.3.13), encoded by 0000000.0.peg.1801.
- D-Fructose 6-phosphate + L-glutamine → D-Glucosamine 6-phosphate + L-glutamate(1-) in the cytosol. glutamine-fructose-6-phosphate transaminase (EC 2.6.1.16), encoded by 398513.5.peg.231.
- D-Glucosamine 1-phosphate ⇌ D-Glucosamine 6-phosphate in the cytosol. phosphoglucosamine mutase (EC 5.4.2.10), encoded by 398513.5.peg.1102.
- D-Glutamate ⇌ L-glutamate(1-) in the cytosol. glutamate racemase (EC 5.1.1.3), encoded by 398513.5.peg.1128.
- Water + 1D-myo-inositol 1-phosphate(2-) → myo-inositol + hydrogenphosphate in the cytosol. myo-inositol 1-phosphatase (EC 3.1.3.25), encoded by 0000000.0.peg.58.
- proton + Nicotinamide adenine dinucleotide phosphate - reduced + UDP-N-acetyl-3-O-(1-carboxyvinyl)-D-glucosamine → Nicotinamide adenine dinucleotide phosphate + UDP-N-acetylmuramate in the cytosol. UDP-N-acetylenolpyruvoylglucosamine reductase (EC 1.1.1.158), encoded by 0000000.0.peg.1495.
- L-alanine + ATP + UDP-N-acetylmuramate → ADP + proton + hydrogenphosphate + UDP-N-acetylmuramoyl-L-alanine in the cytosol. UDP-N-acetylmuramoyl-L-alanine synthetase (EC 6.3.2.8), encoded by 0000000.0.peg.1218.
- ATP + D-Glutamate + UDP-N-acetylmuramoyl-L-alanine → ADP + proton + hydrogenphosphate + UDP-N-acetylmuramoyl-L-alanyl-D-glutamate in the cytosol. UDP-N-acetylmuramoyl-L-alanyl-D-glutamate synthetase (EC 6.3.2.9), encoded by 0000000.0.peg.1215.
- meso-2,6-Diaminoheptanedioate + ATP + UDP-N-acetylmuramoyl-L-alanyl-D-glutamate → ADP + proton + hydrogenphosphate + UDP-N-acetylmuramoyl-L-alanyl-D-gamma-glutamyl-meso-2,6-diaminopimelate in the cytosol. UDP-N-acetylmuramoyl-L-alanyl-D-glutamyl-meso-2,6-diaminopimelate synthetase (EC 6.3.2.13), encoded by 0000000.0.peg.1212.
- D-Alanyl-D-alanine + ATP + UDP-N-acetylmuramoyl-L-alanyl-D-gamma-glutamyl-meso-2,6-diaminopimelate → ADP + proton + hydrogenphosphate + UDP-N-acetylmuramoyl-L-alanyl-D-glutamyl-meso-2,6-diaminopimeloyl-D-alanyl-D-alanine in the cytosol. UDP-N-acetylmuramoyl-L-alanyl-D-glutamyl-meso-2,6-diaminopimeloyl-D-alanyl-D-alanine synthetase (EC 6.3.2.15), encoded by 0000000.0.peg.1213.
- Undecaprenyl phosphate + UDP-N-acetylmuramoyl-L-alanyl-D-glutamyl-meso-2,6-diaminopimeloyl-D-alanyl-D-alanine → Undecaprenyl-diphospho-N-acetylmuramoyl-L-alanyl-D-glutamyl-meso-2,6-diaminopimeloyl-D-alanyl-D-alanine + UMP in the cytosol. phospho-N-acetylmuramoyl-pentapeptide-transferase (meso-2,6-diaminopimelate) (EC 2.7.8.13), encoded by 0000000.0.peg.1214.
- Water + Undecaprenyl diphosphate → proton + hydrogenphosphate + Undecaprenyl phosphate in the cytosol. undecaprenyl-diphosphatase (EC 3.6.1.27), encoded by 0000000.0.peg.447.
- UDP-D-galactose(2-) → UDP-D-galacto-1,4-furanose in the cytosol. UDPgalactopyranose mutase (EC 5.4.99.9), encoded by 0000000.0.peg.1335.

Genes: 0000000.0.peg.1669, 398513.5.peg.549, 0000000.0.peg.1808, 398513.5.peg.231, 398513.5.peg.1128, 0000000.0.peg.58, 0000000.0.peg.1214, 398513.5.peg.1102, 0000000.0.peg.1801, 0000000.0.peg.140, 0000000.0.peg.1794, 0000000.0.peg.1799, 0000000.0.peg.1212, 0000000.0.peg.1217, 0000000.0.peg.1215, 0000000.0.peg.1218, 0000000.0.peg.1495, 0000000.0.peg.447, 0000000.0.peg.1335, 0000000.0.peg.1213